Organism: Homo sapiens

## Associated metabolites
PC(TXB2/22:5(4Z,7Z,10Z,13Z,16Z)); PC(TXB2/22:5(7Z,10Z,13Z,16Z,19Z)); PC(TXB2/22:6(4Z,7Z,10Z,13Z,16Z,19Z)); PC(TXB2/24:0); PC(TXB2/24:1(15Z)); PC(TXB2/2:0); PC(TXB2/DiMe(11,3)); PC(TXB2/DiMe(11,5)); PC(TXB2/DiMe(13,5)); PC(TXB2/DiMe(9,3)); PC(TXB2/DiMe(9,5)); PC(TXB2/P-16:0); PC(TXB2/P-18:0); PC(TXB2/P-18:1(11Z)); PC(TXB2/P-18:1(9Z)); PA(10:0/13:0); PA(10:0/17:0); PA(10:0/18:1(12Z)-2OH(9,10)); PA(10:0/18:1(12Z)-O(9S,10R)); PA(10:0/18:1(9Z)-O(12,13)); PA(10:0/18:2(10E,12Z)+=O(9)); PA(10:0/18:2(9Z,11E)+=O(13)); PA(10:0/18:3(10,12,15)-OH(9)); PA(10:0/18:3(9,11,15)-OH(13)); PA(10:0/19:0); PA(10:0/20:3(5Z,11Z,14Z)-O(8,9)); PA(10:0/20:3(5Z,8Z,11Z)-O(14R,15S)); PA(10:0/20:3(5Z,8Z,14Z)-O(11S,12R)); PA(10:0/20:3(6,8,11)-OH(5)); PA(10:0/20:3(8Z,11Z,14Z)-2OH(5,6)); PA(10:0/20:3(8Z,11Z,14Z)-O(5,6)); PA(10:0/20:4(5E,8Z,12Z,14Z)-OH(11R)); PA(10:0/20:4(5Z,7E,11Z,14Z)-OH(9)); PA(10:0/20:4(5Z,8Z,10E,14Z)-OH(12S)); PA(10:0/20:4(5Z,8Z,11Z,13E)+=O(15)); PA(10:0/20:4(5Z,8Z,11Z,13E)-OH(15S)); PA(10:0/20:4(5Z,8Z,11Z,14Z)-OH(16R)); PA(10:0/20:4(5Z,8Z,11Z,14Z)-OH(17)); PA(10:0/20:4(5Z,8Z,11Z,14Z)-OH(18R)); PA(10:0/20:4(5Z,8Z,11Z,14Z)-OH(19S)); PA(10:0/20:4(5Z,8Z,11Z,14Z)-OH(20)); PA(10:0/20:4(6E,8Z,11Z,13E)-2OH(5S,15S)); PA(10:0/20:4(6E,8Z,11Z,14Z)+=O(5)); PA(10:0/20:4(6E,8Z,11Z,14Z)-OH(5S)); PA(10:0/20:4(6Z,8E,10E,14Z)-2OH(5S,12R)); PA(10:0/20:4(7E,9E,11Z,13E)-3OH(5S,6R,15S)); PA(10:0/20:4(8Z,11Z,14Z,17Z)-2OH(5S,6R)); PA(10:0/20:5(5Z,8Z,10E,14Z,17Z)-OH(12)); PA(10:0/20:5(5Z,8Z,11Z,14Z,16E)-OH(18)); PA(10:0/20:5(5Z,8Z,11Z,14Z,16E)-OH(18R)); PA(10:0/20:5(6E,8Z,11Z,14Z,17Z)-OH(5)); PA(10:0/20:5(7Z,9Z,11E,13E,17Z)-3OH(5,6,15)); PA(10:0/21:0); PA(10:0/22:0); PA(10:0/22:5(4Z,7Z,10Z,13Z,19Z)-O(16,17)); PA(10:0/22:6(4Z,7Z,10Z,12E,16Z,19Z)-OH(14)); PA(10:0/22:6(4Z,7Z,10Z,13E,15E,19Z)-OH(17)); PA(10:0/22:6(4Z,7Z,11E,13Z,15E,19Z)-2OH(10S,17)); PA(10:0/22:6(4Z,8Z,10Z,13Z,16Z,19Z)-OH(7)); PA(10:0/22:6(5Z,7Z,10Z,13Z,16Z,19Z)-OH(4)); PA(10:0/22:6(5Z,8E,10Z,13Z,15E,19Z)-2OH(7S, 17S)); PA(10:0/5-iso PGF2VI); PA(10:0/6 keto-PGF1alpha); PA(10:0/8:0); PA(10:0/a-13:0); PA(10:0/a-15:0); PA(10:0/a-17:0); PA(10:0/a-21:0); PA(10:0/a-25:0); PA(10:0/i-12:0); PA(10:0/i-13:0); PA(10:0/i-14:0); PA(10:0/i-15:0); PA(10:0/i-16:0); PA(10:0/i-17:0); PA(10:0/i-18:0); PA(10:0/i-19:0); PA(10:0/i-20:0); PA(10:0/i-21:0); PA(10:0/i-22:0); PA(10:0/i-24:0); PA(10:0/LTE4); PA(10:0/PGD1); PA(10:0/PGD2); PA(10:0/PGE1); PA(10:0/PGE2); PA(10:0/PGF1alpha); PA(10:0/PGF2alpha); PA(10:0/PGJ2); PA(10:0/TXB2); PA(12:0/18:1(12Z)-2OH(9,10)); PA(12:0/18:1(12Z)-O(9S,10R)); PA(12:0/18:1(9Z)-O(12,13)); PA(12:0/18:2(10E,12Z)+=O(9)); PA(12:0/18:2(9Z,11E)+=O(13)); PA(12:0/18:3(10,12,15)-OH(9)); PA(12:0/18:3(9,11,15)-OH(13)); PA(12:0/20:3(5Z,8Z,11Z)-O(14R,15S)); PA(12:0/20:3(5Z,8Z,14Z)-O(11S,12R)); PA(12:0/20:3(6,8,11)-OH(5)); PA(12:0/20:3(8Z,11Z,14Z)-2OH(5,6)); PA(12:0/20:3(8Z,11Z,14Z)-O(5,6)); PA(12:0/20:4(5E,8Z,12Z,14Z)-OH(11R)); PA(12:0/20:4(5Z,7E,11Z,14Z)-OH(9)); PA(12:0/20:4(5Z,8Z,10E,14Z)-OH(12S)); PA(12:0/20:4(5Z,8Z,11Z,13E)+=O(15)); PA(12:0/20:4(5Z,8Z,11Z,13E)-OH(15S)); PA(12:0/20:4(5Z,8Z,11Z,14Z)-OH(16R)); PA(12:0/20:4(5Z,8Z,11Z,14Z)-OH(17)); PA(12:0/20:4(5Z,8Z,11Z,14Z)-OH(18R)); PA(12:0/20:4(5Z,8Z,11Z,14Z)-OH(19S)); PA(12:0/20:4(5Z,8Z,11Z,14Z)-OH(20)); PA(12:0/20:4(6E,8Z,11Z,13E)-2OH(5S,15S)); PA(12:0/20:4(6E,8Z,11Z,14Z)+=O(5)); PA(12:0/20:4(6E,8Z,11Z,14Z)-OH(5S)); PA(12:0/20:4(6Z,8E,10E,14Z)-2OH(5S,12R)); PA(12:0/20:4(7E,9E,11Z,13E)-3OH(5S,6R,15S)); PA(12:0/20:4(8Z,11Z,14Z,17Z)-2OH(5S,6R)); PA(12:0/20:5(5Z,8Z,10E,14Z,17Z)-OH(12)); PA(12:0/20:5(5Z,8Z,11Z,14Z,16E)-OH(18)); PA(12:0/20:5(5Z,8Z,11Z,14Z,16E)-OH(18R)); PA(12:0/20:5(6E,8Z,11Z,14Z,17Z)-OH(5)); PA(12:0/20:5(7Z,9Z,11E,13E,17Z)-3OH(5,6,15)); PA(12:0/22:5(4Z,7Z,10Z,13Z,19Z)-O(16,17)); PA(12:0/22:6(4Z,7Z,10Z,12E,16Z,19Z)-OH(14)); PA(12:0/22:6(4Z,7Z,10Z,13E,15E,19Z)-OH(17)); PA(12:0/22:6(4Z,7Z,11E,13Z,15E,19Z)-2OH(10S,17)); PA(12:0/22:6(4Z,8Z,10Z,13Z,16Z,19Z)-OH(7)); PA(12:0/22:6(5Z,7Z,10Z,13Z,16Z,19Z)-OH(4)); PA(12:0/22:6(5Z,8E,10Z,13Z,15E,19Z)-2OH(7S, 17S)); PA(12:0/5-iso PGF2VI); PA(12:0/6 keto-PGF1alpha); PA(12:0/LTE4); PA(12:0/PGD1); PA(12:0/PGD2); PA(12:0/PGE1); PA(12:0/PGE2); PA(12:0/PGF1alpha); PA(12:0/PGF2alpha); PA(12:0/PGJ2); PA(12:0/TXB2); PA(13:0/18:1(12Z)-2OH(9,10)); PA(13:0/18:1(12Z)-O(9S,10R)); PA(13:0/18:1(9Z)-O(12,13)); PA(13:0/18:2(10E,12Z)+=O(9)); PA(13:0/18:2(9Z,11E)+=O(13)); PA(13:0/18:3(10,12,15)-OH(9)); PA(13:0/18:3(9,11,15)-OH(13)); PA(13:0/20:3(5Z,11Z,14Z)-O(8,9)); PA(13:0/20:3(5Z,8Z,11Z)-O(14R,15S)); PA(13:0/20:3(5Z,8Z,14Z)-O(11S,12R)); PA(13:0/20:3(6,8,11)-OH(5)); PA(13:0/20:3(8Z,11Z,14Z)-2OH(5,6)); PA(13:0/20:3(8Z,11Z,14Z)-O(5,6)); PA(13:0/20:4(5E,8Z,12Z,14Z)-OH(11R)); PA(13:0/20:4(5Z,7E,11Z,14Z)-OH(9)); PA(13:0/20:4(5Z,8Z,10E,14Z)-OH(12S)); PA(13:0/20:4(5Z,8Z,11Z,13E)+=O(15)); PA(13:0/20:4(5Z,8Z,11Z,13E)-OH(15S)); PA(13:0/20:4(5Z,8Z,11Z,14Z)-OH(16R)); PA(13:0/20:4(5Z,8Z,11Z,14Z)-OH(17)); PA(13:0/20:4(5Z,8Z,11Z,14Z)-OH(18R)); PA(13:0/20:4(5Z,8Z,11Z,14Z)-OH(19S)); PA(13:0/20:4(5Z,8Z,11Z,14Z)-OH(20)); PA(13:0/20:4(6E,8Z,11Z,13E)-2OH(5S,15S)); PA(13:0/20:4(6E,8Z,11Z,14Z)+=O(5)); PA(13:0/20:4(6E,8Z,11Z,14Z)-OH(5S)); PA(13:0/20:4(6Z,8E,10E,14Z)-2OH(5S,12R)); PA(13:0/20:4(7E,9E,11Z,13E)-3OH(5S,6R,15S)); PA(13:0/20:4(8Z,11Z,14Z,17Z)-2OH(5S,6R)); PA(13:0/20:5(5Z,8Z,10E,14Z,17Z)-OH(12)); PA(13:0/20:5(5Z,8Z,11Z,14Z,16E)-OH(18)); PA(13:0/20:5(5Z,8Z,11Z,14Z,16E)-OH(18R)); PA(13:0/20:5(6E,8Z,11Z,14Z,17Z)-OH(5)); PA(13:0/20:5(7Z,9Z,11E,13E,17Z)-3OH(5,6,15)); PA(13:0/22:5(4Z,7Z,10Z,13Z,19Z)-O(16,17)); PA(13:0/22:6(4Z,7Z,10Z,12E,16Z,19Z)-OH(14)); PA(13:0/22:6(4Z,7Z,10Z,13E,15E,19Z)-OH(17)); PA(13:0/22:6(4Z,7Z,11E,13Z,15E,19Z)-2OH(10S,17)); PA(13:0/22:6(4Z,8Z,10Z,13Z,16Z,19Z)-OH(7)); PA(13:0/22:6(5Z,7Z,10Z,13Z,16Z,19Z)-OH(4)); PA(13:0/22:6(5Z,8E,10Z,13Z,15E,19Z)-2OH(7S, 17S)); PA(13:0/5-iso PGF2VI); PA(13:0/6 keto-PGF1alpha); PA(13:0/LTE4); PA(13:0/PGD1); PA(13:0/PGD2); PA(13:0/PGE1); PA(13:0/PGE2); PA(13:0/PGF1alpha); PA(13:0/PGF2alpha); PA(13:0/PGJ2); PA(13:0/TXB2); PA(14:0/18:1(12Z)-2OH(9,10)); PA(14:0/18:1(12Z)-O(9S,10R)); PA(14:0/18:1(9Z)-O(12,13)); PA(14:0/18:2(10E,12Z)+=O(9)); PA(14:0/18:2(9Z,11E)+=O(13)); PA(14:0/18:2(9Z,12Z)); PA(14:0/18:3(10,12,15)-OH(9)); PA(14:0/18:3(6Z,9Z,12Z)); PA(14:0/18:3(9,11,15)-OH(13)); PA(14:0/18:3(9Z,12Z,15Z)); PA(14:0/18:4(6Z,9Z,12Z,15Z)); PA(14:0/20:0); PA(14:0/20:2(11Z,14Z)); PA(14:0/20:3(5Z,11Z,14Z)-O(8,9)); PA(14:0/20:3(5Z,8Z,11Z)); PA(14:0/20:3(5Z,8Z,11Z)-O(14R,15S)); PA(14:0/20:3(5Z,8Z,14Z)-O(11S,12R)); PA(14:0/20:3(6,8,11)-OH(5)); PA(14:0/20:3(8Z,11Z,14Z)); PA(14:0/20:3(8Z,11Z,14Z)-2OH(5,6)); PA(14:0/20:3(8Z,11Z,14Z)-O(5,6)); PA(14:0/20:4(5E,8Z,12Z,14Z)-OH(11R)); PA(14:0/20:4(5Z,7E,11Z,14Z)-OH(9)); PA(14:0/20:4(5Z,8Z,10E,14Z)-OH(12S)); PA(14:0/20:4(5Z,8Z,11Z,13E)+=O(15)); PA(14:0/20:4(5Z,8Z,11Z,13E)-OH(15S)); PA(14:0/20:4(5Z,8Z,11Z,14Z)); PA(14:0/20:4(5Z,8Z,11Z,14Z)-OH(16R)); PA(14:0/20:4(5Z,8Z,11Z,14Z)-OH(17)); PA(14:0/20:4(5Z,8Z,11Z,14Z)-OH(18R)); PA(14:0/20:4(5Z,8Z,11Z,14Z)-OH(19S)); PA(14:0/20:4(5Z,8Z,11Z,14Z)-OH(20)); PA(14:0/20:4(6E,8Z,11Z,13E)-2OH(5S,15S)); PA(14:0/20:4(6E,8Z,11Z,14Z)+=O(5)); PA(14:0/20:4(6E,8Z,11Z,14Z)-OH(5S)); PA(14:0/20:4(6Z,8E,10E,14Z)-2OH(5S,12R)); PA(14:0/20:4(7E,9E,11Z,13E)-3OH(5S,6R,15S)); PA(14:0/20:4(8Z,11Z,14Z,17Z)); PA(14:0/20:4(8Z,11Z,14Z,17Z)-2OH(5S,6R)); PA(14:0/20:5(5Z,8Z,10E,14Z,17Z)-OH(12)); PA(14:0/20:5(5Z,8Z,11Z,14Z,16E)-OH(18)); PA(14:0/20:5(5Z,8Z,11Z,14Z,16E)-OH(18R)); PA(14:0/20:5(5Z,8Z,11Z,14Z,17Z)); PA(14:0/20:5(6E,8Z,11Z,14Z,17Z)-OH(5)); PA(14:0/20:5(7Z,9Z,11E,13E,17Z)-3OH(5,6,15)); PA(14:0/22:0); PA(14:0/22:1(13Z)); PA(14:0/22:2(13Z,16Z)); PA(14:0/22:4(7Z,10Z,13Z,16Z)); PA(14:0/22:5(4Z,7Z,10Z,13Z,16Z)); PA(14:0/22:5(4Z,7Z,10Z,13Z,19Z)-O(16,17)); PA(14:0/22:5(7Z,10Z,13Z,16Z,19Z)); PA(14:0/22:6(4Z,7Z,10Z,12E,16Z,19Z)-OH(14)); PA(14:0/22:6(4Z,7Z,10Z,13E,15E,19Z)-OH(17)); PA(14:0/22:6(4Z,7Z,10Z,13Z,16Z,19Z)); PA(14:0/22:6(4Z,7Z,11E,13Z,15E,19Z)-2OH(10S,17)); PA(14:0/22:6(4Z,8Z,10Z,13Z,16Z,19Z)-OH(7)); PA(14:0/22:6(5Z,7Z,10Z,13Z,16Z,19Z)-OH(4)); PA(14:0/22:6(5Z,8E,10Z,13Z,15E,19Z)-2OH(7S, 17S)); PA(14:0/24:0); PA(14:0/24:1(15Z)); PA(14:0/5-iso PGF2VI); PA(14:0/6 keto-PGF1alpha); PA(14:0/LTE4); PA(14:0/PGD1); PA(14:0/PGD2); PA(14:0/PGE1); PA(14:0/PGE2); PA(14:0/PGF1alpha); PA(14:0/PGF2alpha); PA(14:0/PGJ2); PA(14:0/TXB2); PA(14:1(9Z)/14:0); PA(14:1(9Z)/18:1(12Z)-2OH(9,10)); PA(14:1(9Z)/18:1(12Z)-O(9S,10R)); PA(14:1(9Z)/18:1(9Z)-O(12,13)); PA(14:1(9Z)/18:2(10E,12Z)+=O(9)); PA(14:1(9Z)/18:2(9Z,11E)+=O(13)); PA(14:1(9Z)/18:2(9Z,12Z)); PA(14:1(9Z)/18:3(10,12,15)-OH(9)); PA(14:1(9Z)/18:3(6Z,9Z,12Z)); PA(14:1(9Z)/18:3(9,11,15)-OH(13)); PA(14:1(9Z)/18:3(9Z,12Z,15Z)); PA(14:1(9Z)/18:4(6Z,9Z,12Z,15Z)); PA(14:1(9Z)/20:2(11Z,14Z)); PA(14:1(9Z)/20:3(5Z,11Z,14Z)-O(8,9)); PA(14:1(9Z)/20:3(5Z,8Z,11Z)); PA(14:1(9Z)/20:3(5Z,8Z,11Z)-O(14R,15S)); PA(14:1(9Z)/20:3(5Z,8Z,14Z)-O(11S,12R)); PA(14:1(9Z)/20:3(6,8,11)-OH(5)); PA(14:1(9Z)/20:3(8Z,11Z,14Z)); PA(14:1(9Z)/20:3(8Z,11Z,14Z)-2OH(5,6)); PA(14:1(9Z)/20:3(8Z,11Z,14Z)-O(5,6)); PA(14:1(9Z)/20:4(5E,8Z,12Z,14Z)-OH(11R)); PA(14:1(9Z)/20:4(5Z,7E,11Z,14Z)-OH(9)); PA(14:1(9Z)/20:4(5Z,8Z,10E,14Z)-OH(12S)); PA(14:1(9Z)/20:4(5Z,8Z,11Z,13E)+=O(15)); PA(14:1(9Z)/20:4(5Z,8Z,11Z,13E)-OH(15S)); PA(14:1(9Z)/20:4(5Z,8Z,11Z,14Z)); PA(14:1(9Z)/20:4(5Z,8Z,11Z,14Z)-OH(16R)); PA(14:1(9Z)/20:4(5Z,8Z,11Z,14Z)-OH(17)); PA(14:1(9Z)/20:4(5Z,8Z,11Z,14Z)-OH(18R)); PA(14:1(9Z)/20:4(5Z,8Z,11Z,14Z)-OH(19S)); PA(14:1(9Z)/20:4(5Z,8Z,11Z,14Z)-OH(20)); PA(14:1(9Z)/20:4(6E,8Z,11Z,13E)-2OH(5S,15S)); PA(14:1(9Z)/20:4(6E,8Z,11Z,14Z)+=O(5)); PA(14:1(9Z)/20:4(6E,8Z,11Z,14Z)-OH(5S)); PA(14:1(9Z)/20:4(6Z,8E,10E,14Z)-2OH(5S,12R)); PA(14:1(9Z)/20:4(7E,9E,11Z,13E)-3OH(5S,6R,15S)); PA(14:1(9Z)/20:4(8Z,11Z,14Z,17Z)); PA(14:1(9Z)/20:4(8Z,11Z,14Z,17Z)-2OH(5S,6R)); PA(14:1(9Z)/20:5(5Z,8Z,10E,14Z,17Z)-OH(12)); PA(14:1(9Z)/20:5(5Z,8Z,11Z,14Z,16E)-OH(18)); PA(14:1(9Z)/20:5(5Z,8Z,11Z,14Z,16E)-OH(18R)); PA(14:1(9Z)/20:5(5Z,8Z,11Z,14Z,17Z)); PA(14:1(9Z)/20:5(6E,8Z,11Z,14Z,17Z)-OH(5)); PA(14:1(9Z)/20:5(7Z,9Z,11E,13E,17Z)-3OH(5,6,15)); PA(14:1(9Z)/22:1(13Z)); PA(14:1(9Z)/22:2(13Z,16Z)); PA(14:1(9Z)/22:4(7Z,10Z,13Z,16Z)); PA(14:1(9Z)/22:5(4Z,7Z,10Z,13Z,16Z)); PA(14:1(9Z)/22:5(4Z,7Z,10Z,13Z,19Z)-O(16,17)); PA(14:1(9Z)/22:5(7Z,10Z,13Z,16Z,19Z)); PA(14:1(9Z)/22:6(4Z,7Z,10Z,12E,16Z,19Z)-OH(14)); PA(14:1(9Z)/22:6(4Z,7Z,10Z,13E,15E,19Z)-OH(17)); PA(14:1(9Z)/22:6(4Z,7Z,10Z,13Z,16Z,19Z)); PA(14:1(9Z)/22:6(4Z,7Z,11E,13Z,15E,19Z)-2OH(10S,17)); PA(14:1(9Z)/22:6(4Z,8Z,10Z,13Z,16Z,19Z)-OH(7)); PA(14:1(9Z)/22:6(5Z,7Z,10Z,13Z,16Z,19Z)-OH(4)); PA(14:1(9Z)/22:6(5Z,8E,10Z,13Z,15E,19Z)-2OH(7S, 17S)); PA(14:1(9Z)/24:0); PA(14:1(9Z)/24:1(15Z)); PA(14:1(9Z)/5-iso PGF2VI); PA(14:1(9Z)/6 keto-PGF1alpha); PA(14:1(9Z)/LTE4); PA(14:1(9Z)/PGD1); PA(14:1(9Z)/PGD2); PA(14:1(9Z)/PGE1); PA(14:1(9Z)/PGE2); PA(14:1(9Z)/PGF1alpha); PA(14:1(9Z)/PGF2alpha); PA(14:1(9Z)/PGJ2); PA(14:1(9Z)/TXB2); PA(15:0/14:0); PA(15:0/14:1(9Z)); PA(15:0/18:0); PA(15:0/18:1(12Z)-2OH(9,10)); PA(15:0/18:1(12Z)-O(9S,10R)); PA(15:0/18:1(9Z)-O(12,13)); PA(15:0/18:2(10E,12Z)+=O(9)); PA(15:0/18:2(9Z,11E)+=O(13)); PA(15:0/18:2(9Z,12Z)); PA(15:0/18:3(10,12,15)-OH(9)); PA(15:0/18:3(6Z,9Z,12Z)); PA(15:0/18:3(9,11,15)-OH(13)); PA(15:0/18:3(9Z,12Z,15Z)); PA(15:0/18:4(6Z,9Z,12Z,15Z)); PA(15:0/20:0); PA(15:0/20:2(11Z,14Z)); PA(15:0/20:3(5Z,11Z,14Z)-O(8,9)); PA(15:0/20:3(5Z,8Z,11Z)); PA(15:0/20:3(5Z,8Z,11Z)-O(14R,15S)); PA(15:0/20:3(5Z,8Z,14Z)-O(11S,12R)); PA(15:0/20:3(6,8,11)-OH(5)); PA(15:0/20:3(8Z,11Z,14Z)); PA(15:0/20:3(8Z,11Z,14Z)-2OH(5,6)); PA(15:0/20:3(8Z,11Z,14Z)-O(5,6)); PA(15:0/20:4(5E,8Z,12Z,14Z)-OH(11R)); PA(15:0/20:4(5Z,7E,11Z,14Z)-OH(9)); PA(15:0/20:4(5Z,8Z,10E,14Z)-OH(12S)); PA(15:0/20:4(5Z,8Z,11Z,13E)+=O(15)); PA(15:0/20:4(5Z,8Z,11Z,13E)-OH(15S)); PA(15:0/20:4(5Z,8Z,11Z,14Z)); PA(15:0/20:4(5Z,8Z,11Z,14Z)-OH(16R)); PA(15:0/20:4(5Z,8Z,11Z,14Z)-OH(17)); PA(15:0/20:4(5Z,8Z,11Z,14Z)-OH(18R)); PA(15:0/20:4(5Z,8Z,11Z,14Z)-OH(19S)); PA(15:0/20:4(5Z,8Z,11Z,14Z)-OH(20)); PA(15:0/20:4(6E,8Z,11Z,13E)-2OH(5S,15S)); PA(15:0/20:4(6E,8Z,11Z,14Z)+=O(5)); PA(15:0/20:4(6E,8Z,11Z,14Z)-OH(5S)); PA(15:0/20:4(6Z,8E,10E,14Z)-2OH(5S,12R)); PA(15:0/20:4(7E,9E,11Z,13E)-3OH(5S,6R,15S)); PA(15:0/20:4(8Z,11Z,14Z,17Z)); PA(15:0/20:4(8Z,11Z,14Z,17Z)-2OH(5S,6R)); PA(15:0/20:5(5Z,8Z,10E,14Z,17Z)-OH(12)); PA(15:0/20:5(5Z,8Z,11Z,14Z,16E)-OH(18)); PA(15:0/20:5(5Z,8Z,11Z,14Z,16E)-OH(18R)); PA(15:0/20:5(5Z,8Z,11Z,14Z,17Z)); PA(15:0/20:5(6E,8Z,11Z,14Z,17Z)-OH(5)); PA(15:0/20:5(7Z,9Z,11E,13E,17Z)-3OH(5,6,15)); PA(15:0/22:0); PA(15:0/22:1(13Z)); PA(15:0/22:2(13Z,16Z)); PA(15:0/22:4(7Z,10Z,13Z,16Z)); PA(15:0/22:5(4Z,7Z,10Z,13Z,16Z)); PA(15:0/22:5(4Z,7Z,10Z,13Z,19Z)-O(16,17)); PA(15:0/22:5(7Z,10Z,13Z,16Z,19Z)); PA(15:0/22:6(4Z,7Z,10Z,12E,16Z,19Z)-OH(14)); PA(15:0/22:6(4Z,7Z,10Z,13E,15E,19Z)-OH(17)); PA(15:0/22:6(4Z,7Z,10Z,13Z,16Z,19Z)); PA(15:0/22:6(4Z,7Z,11E,13Z,15E,19Z)-2OH(10S,17)); PA(15:0/22:6(4Z,8Z,10Z,13Z,16Z,19Z)-OH(7)); PA(15:0/22:6(5Z,7Z,10Z,13Z,16Z,19Z)-OH(4)); PA(15:0/22:6(5Z,8E,10Z,13Z,15E,19Z)-2OH(7S, 17S)); PA(15:0/24:0); PA(15:0/24:1(15Z)); PA(15:0/5-iso PGF2VI); PA(15:0/6 keto-PGF1alpha); PA(15:0/LTE4); PA(15:0/PGD1); PA(15:0/PGD2); PA(15:0/PGE1); PA(15:0/PGE2); PA(15:0/PGF1alpha); PA(15:0/PGF2alpha); PA(15:0/PGJ2); PA(15:0/TXB2); PA(16:0/14:0); PA(16:0/14:1(9Z)); PA(16:0/15:0); PA(16:0/18:1(12Z)-2OH(9,10)); PA(16:0/18:1(12Z)-O(9S,10R)); PA(16:0/18:1(9Z)-O(12,13)); PA(16:0/18:2(10E,12Z)+=O(9)); PA(16:0/18:2(9Z,11E)+=O(13)); PA(16:0/18:3(10,12,15)-OH(9)); PA(16:0/18:3(6Z,9Z,12Z)); PA(16:0/18:3(9,11,15)-OH(13)); PA(16:0/18:3(9Z,12Z,15Z)); PA(16:0/18:4(6Z,9Z,12Z,15Z)); PA(16:0/20:0); PA(16:0/20:2(11Z,14Z)); PA(16:0/20:3(5Z,11Z,14Z)-O(8,9)); PA(16:0/20:3(5Z,8Z,11Z)); PA(16:0/20:3(5Z,8Z,11Z)-O(14R,15S)); PA(16:0/20:3(5Z,8Z,14Z)-O(11S,12R)); PA(16:0/20:3(6,8,11)-OH(5)); PA(16:0/20:3(8Z,11Z,14Z)); PA(16:0/20:3(8Z,11Z,14Z)-2OH(5,6)); PA(16:0/20:3(8Z,11Z,14Z)-O(5,6)); PA(16:0/20:4(5E,8Z,12Z,14Z)-OH(11R)); PA(16:0/20:4(5Z,7E,11Z,14Z)-OH(9)); PA(16:0/20:4(5Z,8Z,10E,14Z)-OH(12S)); PA(16:0/20:4(5Z,8Z,11Z,13E)+=O(15)); PA(16:0/20:4(5Z,8Z,11Z,13E)-OH(15S)); PA(16:0/20:4(5Z,8Z,11Z,14Z)); PA(16:0/20:4(5Z,8Z,11Z,14Z)-OH(16R)); PA(16:0/20:4(5Z,8Z,11Z,14Z)-OH(17)); PA(16:0/20:4(5Z,8Z,11Z,14Z)-OH(18R)); PA(16:0/20:4(5Z,8Z,11Z,14Z)-OH(19S)); PA(16:0/20:4(5Z,8Z,11Z,14Z)-OH(20)); PA(16:0/20:4(6E,8Z,11Z,13E)-2OH(5S,15S)); PA(16:0/20:4(6E,8Z,11Z,14Z)+=O(5)); PA(16:0/20:4(6E,8Z,11Z,14Z)-OH(5S)); PA(16:0/20:4(6Z,8E,10E,14Z)-2OH(5S,12R)); PA(16:0/20:4(7E,9E,11Z,13E)-3OH(5S,6R,15S)); PA(16:0/20:4(8Z,11Z,14Z,17Z)); PA(16:0/20:4(8Z,11Z,14Z,17Z)-2OH(5S,6R)); PA(16:0/20:5(5Z,8Z,10E,14Z,17Z)-OH(12)); PA(16:0/20:5(5Z,8Z,11Z,14Z,16E)-OH(18)); PA(16:0/20:5(5Z,8Z,11Z,14Z,16E)-OH(18R)); PA(16:0/20:5(5Z,8Z,11Z,14Z,17Z)); PA(16:0/20:5(6E,8Z,11Z,14Z,17Z)-OH(5)); PA(16:0/20:5(7Z,9Z,11E,13E,17Z)-3OH(5,6,15)); PA(16:0/22:0); PA(16:0/22:1(13Z)); PA(16:0/22:2(13Z,16Z)); PA(16:0/22:4(7Z,10Z,13Z,16Z)); PA(16:0/22:5(4Z,7Z,10Z,13Z,16Z)); PA(16:0/22:5(4Z,7Z,10Z,13Z,19Z)-O(16,17)); PA(16:0/22:5(7Z,10Z,13Z,16Z,19Z)); PA(16:0/22:6(4Z,7Z,10Z,12E,16Z,19Z)-OH(14)); PA(16:0/22:6(4Z,7Z,10Z,13E,15E,19Z)-OH(17)); PA(16:0/22:6(4Z,7Z,10Z,13Z,16Z,19Z)); PA(16:0/22:6(4Z,7Z,11E,13Z,15E,19Z)-2OH(10S,17)); PA(16:0/22:6(4Z,8Z,10Z,13Z,16Z,19Z)-OH(7)); PA(16:0/22:6(5Z,7Z,10Z,13Z,16Z,19Z)-OH(4)); PA(16:0/22:6(5Z,8E,10Z,13Z,15E,19Z)-2OH(7S, 17S)); PA(16:0/24:0); PA(16:0/24:1(15Z)); PA(16:0/5-iso PGF2VI); PA(16:0/6 keto-PGF1alpha); PA(16:0/LTE4); PA(16:0/PGD1); PA(16:0/PGD2); PA(16:0/PGE1); PA(16:0/PGE2); PA(16:0/PGF1alpha); PA(16:0/PGF2alpha); PA(16:0/PGJ2); PA(16:0/TXB2); PA(16:1(9Z)/14:0); PA(16:1(9Z)/14:1(9Z)); PA(16:1(9Z)/15:0); PA(16:1(9Z)/16:0); PA(16:1(9Z)/18:1(12Z)-2OH(9,10)); PA(16:1(9Z)/18:1(12Z)-O(9S,10R)); PA(16:1(9Z)/18:1(9Z)-O(12,13)); PA(16:1(9Z)/18:2(10E,12Z)+=O(9)); PA(16:1(9Z)/18:2(9Z,11E)+=O(13)); PA(16:1(9Z)/18:2(9Z,12Z)); PA(16:1(9Z)/18:3(10,12,15)-OH(9)); PA(16:1(9Z)/18:3(6Z,9Z,12Z)); PA(16:1(9Z)/18:3(9,11,15)-OH(13)); PA(16:1(9Z)/18:3(9Z,12Z,15Z)); PA(16:1(9Z)/18:4(6Z,9Z,12Z,15Z)); PA(16:1(9Z)/20:2(11Z,14Z)); PA(16:1(9Z)/20:3(5Z,11Z,14Z)-O(8,9)); PA(16:1(9Z)/20:3(5Z,8Z,11Z)); PA(16:1(9Z)/20:3(5Z,8Z,11Z)-O(14R,15S)); PA(16:1(9Z)/20:3(5Z,8Z,14Z)-O(11S,12R)); PA(16:1(9Z)/20:3(6,8,11)-OH(5)); PA(16:1(9Z)/20:3(8Z,11Z,14Z)); PA(16:1(9Z)/20:3(8Z,11Z,14Z)-2OH(5,6)); PA(16:1(9Z)/20:3(8Z,11Z,14Z)-O(5,6)); PA(16:1(9Z)/20:4(5E,8Z,12Z,14Z)-OH(11R)); PA(16:1(9Z)/20:4(5Z,7E,11Z,14Z)-OH(9)); PA(16:1(9Z)/20:4(5Z,8Z,10E,14Z)-OH(12S)); PA(16:1(9Z)/20:4(5Z,8Z,11Z,13E)+=O(15)); PA(16:1(9Z)/20:4(5Z,8Z,11Z,13E)-OH(15S)); PA(16:1(9Z)/20:4(5Z,8Z,11Z,14Z)); PA(16:1(9Z)/20:4(5Z,8Z,11Z,14Z)-OH(16R)); PA(16:1(9Z)/20:4(5Z,8Z,11Z,14Z)-OH(17)); PA(16:1(9Z)/20:4(5Z,8Z,11Z,14Z)-OH(18R)); PA(16:1(9Z)/20:4(5Z,8Z,11Z,14Z)-OH(19S)); PA(16:1(9Z)/20:4(5Z,8Z,11Z,14Z)-OH(20)); PA(16:1(9Z)/20:4(6E,8Z,11Z,13E)-2OH(5S,15S)); PA(16:1(9Z)/20:4(6E,8Z,11Z,14Z)+=O(5)); PA(16:1(9Z)/20:4(6E,8Z,11Z,14Z)-OH(5S)); PA(16:1(9Z)/20:4(6Z,8E,10E,14Z)-2OH(5S,12R)); PA(16:1(9Z)/20:4(7E,9E,11Z,13E)-3OH(5S,6R,15S)); PA(16:1(9Z)/20:4(8Z,11Z,14Z,17Z)); PA(16:1(9Z)/20:4(8Z,11Z,14Z,17Z)-2OH(5S,6R)); PA(16:1(9Z)/20:5(5Z,8Z,10E,14Z,17Z)-OH(12)); PA(16:1(9Z)/20:5(5Z,8Z,11Z,14Z,16E)-OH(18)); PA(16:1(9Z)/20:5(5Z,8Z,11Z,14Z,16E)-OH(18R)); PA(16:1(9Z)/20:5(5Z,8Z,11Z,14Z,17Z)); PA(16:1(9Z)/20:5(6E,8Z,11Z,14Z,17Z)-OH(5)); PA(16:1(9Z)/20:5(7Z,9Z,11E,13E,17Z)-3OH(5,6,15)); PA(16:1(9Z)/22:0); PA(16:1(9Z)/22:1(13Z)); PA(16:1(9Z)/22:2(13Z,16Z)); PA(16:1(9Z)/22:4(7Z,10Z,13Z,16Z)); PA(16:1(9Z)/22:5(4Z,7Z,10Z,13Z,16Z)); PA(16:1(9Z)/22:5(4Z,7Z,10Z,13Z,19Z)-O(16,17)); PA(16:1(9Z)/22:5(7Z,10Z,13Z,16Z,19Z)); PA(16:1(9Z)/22:6(4Z,7Z,10Z,12E,16Z,19Z)-OH(14)); PA(16:1(9Z)/22:6(4Z,7Z,10Z,13E,15E,19Z)-OH(17)); PA(16:1(9Z)/22:6(4Z,7Z,10Z,13Z,16Z,19Z)); PA(16:1(9Z)/22:6(4Z,7Z,11E,13Z,15E,19Z)-2OH(10S,17)); PA(16:1(9Z)/22:6(4Z,8Z,10Z,13Z,16Z,19Z)-OH(7)); PA(16:1(9Z)/22:6(5Z,7Z,10Z,13Z,16Z,19Z)-OH(4)); PA(16:1(9Z)/22:6(5Z,8E,10Z,13Z,15E,19Z)-2OH(7S, 17S)); PA(16:1(9Z)/24:0); PA(16:1(9Z)/24:1(15Z)); PA(16:1(9Z)/5-iso PGF2VI); PA(16:1(9Z)/6 keto-PGF1alpha); PA(16:1(9Z)/LTE4); PA(16:1(9Z)/PGD1); PA(16:1(9Z)/PGD2); PA(16:1(9Z)/PGE1); PA(16:1(9Z)/PGE2); PA(16:1(9Z)/PGF1alpha); PA(16:1(9Z)/PGF2alpha); PA(16:1(9Z)/PGJ2); PA(16:1(9Z)/TXB2); PA(17:0/18:1(12Z)-2OH(9,10)); PA(17:0/18:1(12Z)-O(9S,10R)); PA(17:0/18:1(9Z)-O(12,13)); PA(17:0/18:2(10E,12Z)+=O(9)); PA(17:0/18:2(9Z,11E)+=O(13)); PA(17:0/18:3(10,12,15)-OH(9)); PA(17:0/18:3(9,11,15)-OH(13)); PA(17:0/20:3(5Z,11Z,14Z)-O(8,9)); PA(17:0/20:3(5Z,8Z,11Z)-O(14R,15S)); PA(17:0/20:3(5Z,8Z,14Z)-O(11S,12R)); PA(17:0/20:3(6,8,11)-OH(5)); PA(17:0/20:3(8Z,11Z,14Z)-2OH(5,6)); PA(17:0/20:3(8Z,11Z,14Z)-O(5,6)); PA(17:0/20:4(5E,8Z,12Z,14Z)-OH(11R)); PA(17:0/20:4(5Z,7E,11Z,14Z)-OH(9)); PA(17:0/20:4(5Z,8Z,10E,14Z)-OH(12S)); PA(17:0/20:4(5Z,8Z,11Z,13E)+=O(15)); PA(17:0/20:4(5Z,8Z,11Z,13E)-OH(15S)); PA(17:0/20:4(5Z,8Z,11Z,14Z)-OH(16R)); PA(17:0/20:4(5Z,8Z,11Z,14Z)-OH(17)); PA(17:0/20:4(5Z,8Z,11Z,14Z)-OH(18R)); PA(17:0/20:4(5Z,8Z,11Z,14Z)-OH(19S)); PA(17:0/20:4(5Z,8Z,11Z,14Z)-OH(20)); PA(17:0/20:4(6E,8Z,11Z,13E)-2OH(5S,15S)); PA(17:0/20:4(6E,8Z,11Z,14Z)+=O(5)); PA(17:0/20:4(6E,8Z,11Z,14Z)-OH(5S)); PA(17:0/20:4(6Z,8E,10E,14Z)-2OH(5S,12R)); PA(17:0/20:4(7E,9E,11Z,13E)-3OH(5S,6R,15S)); PA(17:0/20:4(8Z,11Z,14Z,17Z)-2OH(5S,6R)); PA(17:0/20:5(5Z,8Z,10E,14Z,17Z)-OH(12)); PA(17:0/20:5(5Z,8Z,11Z,14Z,16E)-OH(18)); PA(17:0/20:5(5Z,8Z,11Z,14Z,16E)-OH(18R)); PA(17:0/20:5(6E,8Z,11Z,14Z,17Z)-OH(5)); PA(17:0/20:5(7Z,9Z,11E,13E,17Z)-3OH(5,6,15)); PA(17:0/22:5(4Z,7Z,10Z,13Z,19Z)-O(16,17)); PA(17:0/22:6(4Z,7Z,10Z,12E,16Z,19Z)-OH(14)); PA(17:0/22:6(4Z,7Z,10Z,13E,15E,19Z)-OH(17)); PA(17:0/22:6(4Z,7Z,11E,13Z,15E,19Z)-2OH(10S,17)); PA(17:0/22:6(4Z,8Z,10Z,13Z,16Z,19Z)-OH(7)); PA(17:0/22:6(5Z,7Z,10Z,13Z,16Z,19Z)-OH(4)); PA(17:0/22:6(5Z,8E,10Z,13Z,15E,19Z)-2OH(7S, 17S)); PA(17:0/5-iso PGF2VI); PA(17:0/6 keto-PGF1alpha); PA(17:0/LTE4); PA(17:0/PGD1); PA(17:0/PGD2); PA(17:0/PGE1); PA(17:0/PGE2); PA(17:0/PGF1alpha); PA(17:0/PGF2alpha); PA(17:0/PGJ2); PA(17:0/TXB2); PA(18:0/14:0); PA(18:0/14:1(9Z)); PA(18:0/15:0); PA(18:0/16:0); PA(18:0/16:1(9Z)); PA(18:0/18:1(12Z)-2OH(9,10)); PA(18:0/18:1(12Z)-O(9S,10R)); PA(18:0/18:1(9Z)-O(12,13)); PA(18:0/18:2(10E,12Z)+=O(9)); PA(18:0/18:2(9Z,11E)+=O(13)); PA(18:0/18:3(10,12,15)-OH(9)); PA(18:0/18:3(6Z,9Z,12Z)); PA(18:0/18:3(9,11,15)-OH(13)); PA(18:0/18:3(9Z,12Z,15Z)); PA(18:0/18:4(6Z,9Z,12Z,15Z)); PA(18:0/20:0); PA(18:0/20:1(11Z)); PA(18:0/20:2(11Z,14Z)); PA(18:0/20:3(5Z,11Z,14Z)-O(8,9)); PA(18:0/20:3(5Z,8Z,11Z)); PA(18:0/20:3(5Z,8Z,11Z)-O(14R,15S)); PA(18:0/20:3(5Z,8Z,14Z)-O(11S,12R)); PA(18:0/20:3(6,8,11)-OH(5)); PA(18:0/20:3(8Z,11Z,14Z)); PA(18:0/20:3(8Z,11Z,14Z)-2OH(5,6)); PA(18:0/20:3(8Z,11Z,14Z)-O(5,6)); PA(18:0/20:4(5E,8Z,12Z,14Z)-OH(11R)); PA(18:0/20:4(5Z,7E,11Z,14Z)-OH(9)); PA(18:0/20:4(5Z,8Z,10E,14Z)-OH(12S)); PA(18:0/20:4(5Z,8Z,11Z,13E)+=O(15)); PA(18:0/20:4(5Z,8Z,11Z,13E)-OH(15S)); PA(18:0/20:4(5Z,8Z,11Z,14Z)); PA(18:0/20:4(5Z,8Z,11Z,14Z)-OH(16R)); PA(18:0/20:4(5Z,8Z,11Z,14Z)-OH(17)); PA(18:0/20:4(5Z,8Z,11Z,14Z)-OH(18R)); PA(18:0/20:4(5Z,8Z,11Z,14Z)-OH(19S)); PA(18:0/20:4(5Z,8Z,11Z,14Z)-OH(20)); PA(18:0/20:4(6E,8Z,11Z,13E)-2OH(5S,15S)); PA(18:0/20:4(6E,8Z,11Z,14Z)+=O(5)); PA(18:0/20:4(6E,8Z,11Z,14Z)-OH(5S)); PA(18:0/20:4(6Z,8E,10E,14Z)-2OH(5S,12R)); PA(18:0/20:4(7E,9E,11Z,13E)-3OH(5S,6R,15S)); PA(18:0/20:4(8Z,11Z,14Z,17Z)); PA(18:0/20:4(8Z,11Z,14Z,17Z)-2OH(5S,6R)); PA(18:0/20:5(5Z,8Z,10E,14Z,17Z)-OH(12)); PA(18:0/20:5(5Z,8Z,11Z,14Z,16E)-OH(18)); PA(18:0/20:5(5Z,8Z,11Z,14Z,16E)-OH(18R)); PA(18:0/20:5(5Z,8Z,11Z,14Z,17Z)); PA(18:0/20:5(6E,8Z,11Z,14Z,17Z)-OH(5)); PA(18:0/20:5(7Z,9Z,11E,13E,17Z)-3OH(5,6,15)); PA(18:0/22:0); PA(18:0/22:1(13Z)); PA(18:0/22:2(13Z,16Z)); PA(18:0/22:4(7Z,10Z,13Z,16Z)); PA(18:0/22:5(4Z,7Z,10Z,13Z,16Z)); PA(18:0/22:5(4Z,7Z,10Z,13Z,19Z)-O(16,17)); PA(18:0/22:5(7Z,10Z,13Z,16Z,19Z)); PA(18:0/22:6(4Z,7Z,10Z,12E,16Z,19Z)-OH(14)); PA(18:0/22:6(4Z,7Z,10Z,13E,15E,19Z)-OH(17)); PA(18:0/22:6(4Z,7Z,10Z,13Z,16Z,19Z)); PA(18:0/22:6(4Z,7Z,11E,13Z,15E,19Z)-2OH(10S,17)); PA(18:0/22:6(4Z,8Z,10Z,13Z,16Z,19Z)-OH(7)); PA(18:0/22:6(5Z,7Z,10Z,13Z,16Z,19Z)-OH(4)); PA(18:0/22:6(5Z,8E,10Z,13Z,15E,19Z)-2OH(7S, 17S)); PA(18:0/24:0); PA(18:0/24:1(15Z)); PA(18:0/5-iso PGF2VI); PA(18:0/6 keto-PGF1alpha); PA(18:0/LTE4); PA(18:0/PGD1); PA(18:0/PGD2); PA(18:0/PGE1); PA(18:0/PGE2); PA(18:0/PGF1alpha); PA(18:0/PGF2alpha); PA(18:0/PGJ2); PA(18:0/TXB2); PA(18:1(11Z)/14:0); PA(18:1(11Z)/14:1(9Z)); PA(18:1(11Z)/15:0); PA(18:1(11Z)/16:0); PA(18:1(11Z)/16:1(9Z)); PA(18:1(11Z)/18:0); PA(18:1(11Z)/18:1(12Z)-2OH(9,10)); PA(18:1(11Z)/18:1(12Z)-O(9S,10R)); PA(18:1(11Z)/18:1(9Z)-O(12,13)); PA(18:1(11Z)/18:2(10E,12Z)+=O(9)); PA(18:1(11Z)/18:2(9Z,11E)+=O(13)); PA(18:1(11Z)/18:2(9Z,12Z)); PA(18:1(11Z)/18:3(10,12,15)-OH(9)); PA(18:1(11Z)/18:3(6Z,9Z,12Z)); PA(18:1(11Z)/18:3(9,11,15)-OH(13)); PA(18:1(11Z)/18:3(9Z,12Z,15Z)); PA(18:1(11Z)/18:4(6Z,9Z,12Z,15Z)); PA(18:1(11Z)/20:0); PA(18:1(11Z)/20:1(11Z)); PA(18:1(11Z)/20:2(11Z,14Z)); PA(18:1(11Z)/20:3(5Z,11Z,14Z)-O(8,9)); PA(18:1(11Z)/20:3(5Z,8Z,11Z)); PA(18:1(11Z)/20:3(5Z,8Z,11Z)-O(14R,15S)); PA(18:1(11Z)/20:3(5Z,8Z,14Z)-O(11S,12R)); PA(18:1(11Z)/20:3(6,8,11)-OH(5)); PA(18:1(11Z)/20:3(8Z,11Z,14Z)); PA(18:1(11Z)/20:3(8Z,11Z,14Z)-2OH(5,6)); PA(18:1(11Z)/20:3(8Z,11Z,14Z)-O(5,6)); PA(18:1(11Z)/20:4(5E,8Z,12Z,14Z)-OH(11R)); PA(18:1(11Z)/20:4(5Z,7E,11Z,14Z)-OH(9)); PA(18:1(11Z)/20:4(5Z,8Z,10E,14Z)-OH(12S))

Protein: Probable phospholipid-transporting ATPase IF (gene ATP11B, UniProt Q9Y2G3, HMDBP01485, locus 3q27); also called ATPase IR, ATPase class VI type 11B (part 12 of 22)